One subsystem of OptFlux repository model iMLTC806cdf, a genome-scale metabolic model of Clostridioides difficile 630: 8 reactions.

1. NADH:ubiquinol-8 oxidoreductase, EC 1.6.5.3
   NAD+ + ubiquinol-8 <-> NADH + H+ + ubiquinone-8  (cytosol)

2. succinyl-CoA reductase, EC 1.2.1.76
   H+ + NADPH + succinyl-CoA -> CoA + NADP+ + succinate semialdehyde  (cytosol)

3. carbon dioxide:ferredoxin oxidoreductase, EC 1.2.7.4
   CO2 + 2 H+ + reduced ferredoxin -> H2O + oxidized ferredoxin + carbon monoxide  (cytosol)

4. carbon monoxide:acceptor oxidoreductase, EC 1.2.99.2
   H2O + oxidized electron acceptor + carbon monoxide -> reduced electron acceptor + CO2  (cytosol)

5. ferredoxin-NAD+ reductase, EC 1.18.1.3
   NAD+ + H+ + 2 reduced ferredoxin <-> NADH + 2 oxidized ferredoxin  (cytosol)

6. ferredoxin-NADP+ reductase, EC 1.18.1.2
   H+ + NADP+ + 2 reduced ferredoxin -> NADPH + 2 oxidized ferredoxin  (cytosol)

7. hydrogen:ferredoxin oxidoreductase, EC 1.12.7.2
   2 H+ + 2 reduced ferredoxin -> 2 oxidized ferredoxin + H2  (cytosol)

8. carbon dioxide reductase, EC 1.2.1.43
   CO2 + H+ + NADPH -> NADP+ + formate  (cytosol)

Subsystem: Oxidoreduction of electron transfer metabolites